One subsystem of Path2Models BMID000000142766, a genome-scale metabolic model of Pseudomonas fluorescens A506: 9 reactions and 14 genes.
The model assigns no subsystems; reactions are grouped by the KEGG pathway of their KEGG reaction, so a group may be only a fragment of its pathway. Arrows are two-way because the pipeline did not curate directions.

1. 5,6-Dihydrouracil amidohydrolase, EC 3.5.2.2
   H2O + 5,6-dihydrouracil <=> H(+) + N-carbamoyl-beta-alaninate  (intracellular)
   Genes: PflA506_3317
   KEGG R02269

2. 4-aminobutanal:NAD+ 1-oxidoreductase, EC 1.2.1.-, 1.2.1.19, 1.2.1.3
   H2O + 4-ammoniobutanal + NAD(+) <=> 2 H(+) + NADH(2-) + 4-aminobutanoate  (intracellular)
   Genes: PflA506_5260 or PflA506_0537 or PflA506_0840
   KEGG R02549

3. 3-Oxopropanoate:NAD+ oxidoreductase (decarboxylating, CoA-acetylating), EC 1.2.1.-, 1.2.1.18, 1.2.1.27
   CoA + 3-oxopropanoate + NAD(+) <=> NADH(2-) + CO(2) + acetyl-CoA(4-)  (intracellular)
   Genes: PflA506_0655 or PflA506_2224 or PflA506_4495
   KEGG R00705

4. 3-Oxopropanoate:NADP+ oxidoreductase (decarboxylating, CoA-acetylating), EC 1.2.1.-, 1.2.1.18
   CO(2) + acetyl-CoA(4-) + NADPH <=> CoA + 3-oxopropanoate + NADP(+)  (intracellular)
   Genes: PflA506_0655 or PflA506_2224 or PflA506_4495
   KEGG R00706

5. L-Alanine:3-oxopropanoate aminotransferase, EC 2.6.1.18
   3-oxopropanoate + L-alanine zwitterion <=> beta-alanine zwitterion + pyruvate  (intracellular)
   Genes: PflA506_0654
   KEGG R00907

6. (R)-Pantoate:beta-alanine ligase (AMP-forming), EC 6.3.2.1
   H(+) + diphosphate(3-) + AMP + (R)-pantothenate <=> beta-alanine zwitterion + ATP + (R)-pantoate  (intracellular)
   Genes: PflA506_4535
   KEGG R02473

7. 3-aminopropanal:NAD+ oxidoreductase, EC 1.2.1.-, 1.2.1.19, 1.2.1.3, 1.2.1.5, 1.2.1.8
   H2O + 3-ammoniopropanal + NAD(+) <=> 2 H(+) + NADH(2-) + beta-alanine zwitterion  (intracellular)
   Genes: PflA506_0537 or PflA506_0840
   KEGG R00904

8. beta-alanine:2-oxoglutarate aminotransferase, EC 2.6.1.19, 2.6.1.55
   3-oxopropanoate + L-glutamate <=> beta-alanine zwitterion + 2-oxoglutarate  (intracellular)
   Genes: PflA506_0654
   KEGG R00908

9. 3-Hydroxypropionyl-CoA hydro-lyase, EC 4.2.1.116, 4.2.1.17
   H2O + acryloyl-CoA(4-) <=> 3-hydroxypropanoyl-CoA(4-)  (intracellular)
   Genes: PflA506_1567 or PflA506_2695 or PflA506_2918 or PflA506_3962 or PflA506_3966
   KEGG R03045

Genes: PflA506_3317, PflA506_5260, PflA506_0537, PflA506_0840, PflA506_1567, PflA506_2695, PflA506_2918, PflA506_3962, PflA506_3966, PflA506_0655, PflA506_2224, PflA506_4495, PflA506_0654, PflA506_4535

Subsystem: beta-Alanine metabolism